Path2Models BMID000000140494: Atrazine degradation
Organism: Marivirga tractuosa (strain ATCC 23168 / DSM 4126 / NBRC 15989 / NCIMB 1408 / VKM B-1430 / H-43)
1 reaction and 1 gene.
The model assigns no subsystems; reactions are grouped by the KEGG pathway of their KEGG reaction, so a group may be only a fragment of its pathway. Arrows are two-way because the pipeline did not curate directions.

- 3 H(+) + urea-1-carboxylate + H2O ⇌ 2 CO(2) + 2 NH4(+) in the intracellular. urea-1-carboxylate amidohydrolase (EC 3.5.1.54), encoded by MetaCyc_GI2X_487_MONOMER.